One subsystem of Bacteroides_massiliensis_B846dnLKV334 (opencobra/cobratoolbox), a genome-scale metabolic model of Phocaeicola massiliensis: 19 reactions and 23 genes.

reaction | equation | compartment | EC | gene rule | PMID
aspartate kinase, irreversible | ATP + L-aspartate(1-) → ADP + 4-Phospho-L-aspartate | cytosol | - | 1121098.3.peg.1270 or 1121098.3.peg.1503 or 1121098.3.peg.2224 | -
aspartate-semialdehyde dehydrogenase | Nicotinamide adenine dinucleotide phosphate + hydrogenphosphate + L-Aspartate 4-semialdehyde ⇌ proton + Nicotinamide adenine dinucleotide phosphate - reduced + 4-Phospho-L-aspartate | cytosol | 1.2.1.11 | 1121098.3.peg.176 | -
Choline sulfate sulfohydrolase | Water + Choline sulfate → proton + Choline + sulfate | cytosol | 3.1.6.6 | g.29559.CDS.445 or g.29559.CDS.3558 | -
choline dehydrogenase | Nicotinamide adenine dinucleotide + Choline → proton + Nicotinamide adenine dinucleotide - reduced + betaine aldehyde | cytosol | 1.1.1, 1.1.1.1 | g.29559.CDS.2285 | -
homoserine dehydrogenase (NADH) | Nicotinamide adenine dinucleotide + L-homoserine ⇌ proton + Nicotinamide adenine dinucleotide - reduced + L-Aspartate 4-semialdehyde | cytosol | - | 1121098.3.peg.2224 | -
homoserine dehydrogenase (NADPH) | Nicotinamide adenine dinucleotide phosphate + L-homoserine ⇌ proton + Nicotinamide adenine dinucleotide phosphate - reduced + L-Aspartate 4-semialdehyde | cytosol | 1.1.1.3 | 1121098.3.peg.2224 | -
homoserine kinase | ATP + L-homoserine → proton + ADP + O-phosphonato-L-homoserine(2-) | cytosol | 2.7.1.39 | 1121098.3.peg.2223 | -
threonine synthase | Water + O-phosphonato-L-homoserine(2-) → hydrogenphosphate + L-threonine | cytosol | 4.2.3.1 | 1121098.3.peg.2222 | -
Threonine Aldolase | L-threonine ⇌ acetaldehyde + Glycine | cytosol | - | 1121098.3.peg.3222 | -
glycine-cleavage complex | proton + Glycine + Lipoylprotein → carbon dioxide + S-Aminomethyldihydrolipoylprotein | cytosol | 1.4.4.2 | g.29559.CDS.1361 | -
glycine cleavage complex | 5,6,7,8-Tetrahydrofolate + S-Aminomethyldihydrolipoylprotein → Ammonium + Dihydrolipolprotein + 5,10-Methylenetetrahydrofolate | cytosol | 2.1.2.10 | (g.29559.CDS.1591 and g.29559.CDS.3224) or g.29559.CDS.3293 | -
glycine-cleavage complex | Nicotinamide adenine dinucleotide + Dihydrolipolprotein → proton + Nicotinamide adenine dinucleotide - reduced + Lipoylprotein | cytosol | 1.8.1.4 | g.29559.CDS.3644 or (g.29559.CDS.3224 and g.29559.CDS.1361) or (g.29559.CDS.3224 and unknown genes | -
glycine hydroxymethyltransferase, reversible | 5,6,7,8-Tetrahydrofolate + L-serine ⇌ Water + Glycine + 5,10-Methylenetetrahydrofolate | cytosol | 2.1.2.1 | 1121098.3.peg.1387 | -
glycine C-acetyltransferase | Acetyl-CoA + Glycine ⇌ Coenzyme A + L-2-amino-3-oxobutanoic acid | cytosol | 2.3.1.29, 2.3.1.37 | 1121098.3.peg.3460 | -
L-threonine dehydrogenase | Nicotinamide adenine dinucleotide + L-threonine → proton + Nicotinamide adenine dinucleotide - reduced + L-2-amino-3-oxobutanoic acid | cytosol | 1.1.1.103 | 1121098.3.peg.3461 | -
L-threonine deaminase | L-threonine → Ammonium + 2-Oxobutanoate | cytosol | 4.3.1.19 | - | -
3-Phospho-D-glycerateNAD+ 2-oxidoreductase | Nicotinamide adenine dinucleotide + 3-Phospho-D-glycerate ⇌ proton + Nicotinamide adenine dinucleotide - reduced + 3-phosphonatooxypyruvate(3-) | cytosol | - | 1121098.3.peg.1055 or 1121098.3.peg.805 | -
phosphoserine transaminase | L-glutamate(1-) + 3-phosphonatooxypyruvate(3-) → 2-Oxoglutarate + O-Phospho-L-serine | cytosol | 2.6.1.52 | 1121098.3.peg.1054 | -
phosphoserine phosphatase (L-serine) | Water + O-Phospho-L-serine → hydrogenphosphate + L-serine | cytosol | 3.1.3.3 | 1121098.3.peg.784 or 1121098.3.peg.995 | -

Subsystem: Glycine, serine, alanine and threonine metabolism